Pathway: Carbon metabolism - Pusillimonas sp. T7-7
KEGG pathway put01200
Organism: Pusillimonas sp. T7-7 (Prokaryotes > Bacteria > Betaproteobacteria > Pusillimonas)
Derived from the reference map by orthology, which does not show that the pathway is active here.
Only part of this genome's gene assignments is listed here.
Class: Pathway map

Carbon metabolism is the most basic aspect of life. This map presents an overall view of central carbon metabolism, where the number of carbons is shown for each compound denoted by a circle, excluding a cofactor (CoA, CoM, THF, or THMPT) that is replaced by an asterisk. The map contains carbon utilization pathways of glycolysis (map00010), pentose phosphate pathway (map00030), and citrate cycle (map00020), and six known carbon fixation pathways (map00710 and map00720) as well as some pathways of methane metabolism (map00680). The six carbon fixation pathways are: (1) reductive pentose phosphate cycle (Calvin cycle) in plants and cyanobacteria that perform oxygenic photosynthesis, (2) reductive citrate cycle in photosynthetic green sulfur bacteria and some chemolithoautotrophs, (3) 3-hydroxypropionate bi-cycle in photosynthetic green nonsulfur bacteria, two variants of 4-hydroxybutyrate pathways in Crenarchaeota called (4) hydroxypropionate-hydroxybutyrate cycle and (5) dicarboxylate-hydroxybutyrate cycle, and (6) reductive acetyl-CoA pathway in methanogenic bacteria.

[Citrate cycle (TCA cycle, Krebs cycle) (module M00009, complete in this genome)]
1. Acetyl-CoA + Oxaloacetate <=> Citrate. Citrate + CoA <=> Acetyl-CoA + H2O + Oxaloacetate (R00351, EC 2.3.3.1, 2.3.3.5). Catalysed by citrate synthase: PT7_0425, PT7_2249, PT7_2935; 2-methylcitrate synthase: PT7_0414.
2. Citrate => Isocitrate. Citrate <=> cis-Aconitate + H2O (R01325, EC 4.2.1.3). Catalysed by aconitate hydratase: PT7_2612; aconitate hydratase 2 / 2-methylisocitrate dehydratase: PT7_0408. Then: Isocitrate <=> cis-Aconitate + H2O (R01900, EC 4.2.1.3). Catalysed by aconitate hydratase: PT7_2612; aconitate hydratase 2 / 2-methylisocitrate dehydratase: PT7_0408. Alternatively: Citrate <=> Isocitrate (R01324, EC 4.2.1.3). Catalysed by aconitate hydratase: PT7_2612; aconitate hydratase 2 / 2-methylisocitrate dehydratase: PT7_0408.
3. Isocitrate => 2-Oxoglutarate. Isocitrate + NADP+ <=> Oxalosuccinate + NADPH + H+ (R01899, EC 1.1.1.42). Catalysed by isocitrate dehydrogenase: PT7_1922. Then: Oxalosuccinate <=> 2-Oxoglutarate + CO2 (R00268, EC 1.1.1.42). Catalysed by isocitrate dehydrogenase: PT7_1922. Alternatively: Isocitrate + NADP+ <=> 2-Oxoglutarate + CO2 + NADPH + H+ (R00267, EC 1.1.1.42). Catalysed by isocitrate dehydrogenase: PT7_1922.
4. 2-Oxoglutarate + Enzyme N6-(lipoyl)lysine => [Dihydrolipoyllysine-residue succinyltransferase] S-succinyldihydrolipoyllysine. 2-Oxoglutarate + Thiamin diphosphate <=> 3-Carboxy-1-hydroxypropyl-ThPP + CO2 (R00621, EC 1.2.4.2). Catalysed by 2-oxoglutarate dehydrogenase E1 component: PT7_0429. Then: 3-Carboxy-1-hydroxypropyl-ThPP + Enzyme N6-(lipoyl)lysine <=> [Dihydrolipoyllysine-residue succinyltransferase] S-succinyldihydrolipoyllysine + Thiamin diphosphate (R03316, EC 1.2.4.2). Catalysed by 2-oxoglutarate dehydrogenase E1 component: PT7_0429. Alternatively: 2-Oxoglutarate + Enzyme N6-(lipoyl)lysine <=> [Dihydrolipoyllysine-residue succinyltransferase] S-succinyldihydrolipoyllysine + CO2 (R01700, EC 1.2.4.2). Catalysed by 2-oxoglutarate dehydrogenase E1 component: PT7_0429.
5. [Dihydrolipoyllysine-residue succinyltransferase] S-succinyldihydrolipoyllysine => Succinyl-CoA + Enzyme N6-(dihydrolipoyl)lysine. Succinyl-CoA + Enzyme N6-(dihydrolipoyl)lysine <=> CoA + [Dihydrolipoyllysine-residue succinyltransferase] S-succinyldihydrolipoyllysine (R02570, EC 2.3.1.61). Catalysed by 2-oxoglutarate dehydrogenase E2 component (dihydrolipoamide succinyltransferase): PT7_0430.
6. Enzyme N6-(dihydrolipoyl)lysine => Enzyme N6-(lipoyl)lysine. Enzyme N6-(dihydrolipoyl)lysine + NAD+ <=> Enzyme N6-(lipoyl)lysine + NADH + H+ (R07618, EC 1.8.1.4). Catalysed by dihydrolipoyl dehydrogenase: PT7_0431, PT7_0839, PT7_1009, PT7_1018, PT7_2789.
7. Succinyl-CoA <=> Succinate. ATP + Succinate + CoA <=> ADP + Orthophosphate + Succinyl-CoA (R00405, EC 6.2.1.5). Catalysed by succinyl-CoA synthetase alpha subunit: PT7_1346; succinyl-CoA synthetase beta subunit: PT7_1347.
8. Succinate <=> Fumarate. Quinone + Succinate <=> Hydroquinone + Fumarate (R02164, EC 1.3.5.1). Catalysed by succinate dehydrogenase flavoprotein subunit: PT7_0422, PT7_2483; succinate dehydrogenase iron-sulfur subunit: PT7_0423, PT7_2484; succinate dehydrogenase cytochrome b subunit: PT7_0420, PT7_2481; succinate dehydrogenase membrane anchor subunit: PT7_0421, PT7_2482.
9. Fumarate <=> (S)-Malate. (S)-Malate <=> Fumarate + H2O (R01082, EC 4.2.1.2). Catalysed by fumarate hydratase, class I: PT7_0104; fumarate hydratase, class II: PT7_1165.
10. (S)-Malate <=> Oxaloacetate. (S)-Malate + NAD+ <=> Oxaloacetate + NADH + H+ (R00342, EC 1.1.1.37). Catalysed by malate dehydrogenase: PT7_0418.

[Methylcitrate cycle (module M00982, complete in this genome)]
1. Oxaloacetate + Propanoyl-CoA <=> 2-Methylcitrate. 2-Methylcitrate + CoA <=> Propanoyl-CoA + Oxaloacetate + H2O (R00931, EC 2.3.3.5). Catalysed by 2-methylcitrate synthase: PT7_0414.
2. 2-Methylcitrate => 2-Methyl-trans-aconitate. 2-Methylcitrate <=> 2-Methyl-trans-aconitate + H2O (R11263, EC 4.2.1.117). Catalysed by 2-methylcitrate dehydratase (2-methyl-trans-aconitate forming): PT7_0413.
3. 2-Methyl-trans-aconitate <=> (Z)-But-2-ene-1,2,3-tricarboxylate (R11264, EC 5.3.3.-). Catalysed by 2-methylaconitate isomerase: PT7_0412.
Alternative to steps 2-3: 2-Methylcitrate => (Z)-But-2-ene-1,2,3-tricarboxylate. 2-Methylcitrate <=> (Z)-But-2-ene-1,2,3-tricarboxylate + H2O (R04424, EC 4.2.1.79). Catalysed by 2-methylcitrate dehydratase: PT7_0411.
4. (Z)-But-2-ene-1,2,3-tricarboxylate <=> (2S,3R)-3-Hydroxybutane-1,2,3-tricarboxylate. (2S,3R)-3-Hydroxybutane-1,2,3-tricarboxylate <=> (Z)-But-2-ene-1,2,3-tricarboxylate + H2O (R04425, EC 4.2.1.99). Catalysed by aconitate hydratase 2 / 2-methylisocitrate dehydratase: PT7_0408; aconitate hydratase A / 2-methylisocitrate dehydratase: PT7_2612.
5. (2S,3R)-3-Hydroxybutane-1,2,3-tricarboxylate <=> Succinate. (2S,3R)-3-Hydroxybutane-1,2,3-tricarboxylate <=> Pyruvate + Succinate (R00409, EC 4.1.3.30). Catalysed by isocitrate/methylisocitrate lyase: PT7_1448; methylisocitrate lyase: PT7_0415.
6. Succinate <=> Fumarate. Reaction R02164 (PT7_0422, PT7_2483, PT7_0423, PT7_2484, PT7_0420, PT7_2481, PT7_0421, PT7_2482), as in step 8 of module M00009.
7. Fumarate <=> (S)-Malate. Reaction R01082 (PT7_0104, PT7_1165), as in step 9 of module M00009.
8. (S)-Malate <=> Oxaloacetate. Reaction R00342 (PT7_0418), as in step 10 of module M00009.

[Glycolysis, core module involving three-carbon compounds (module M00002, complete in this genome)]
1. Glycerone phosphate <=> D-Glyceraldehyde 3-phosphate. D-Glyceraldehyde 3-phosphate <=> Glycerone phosphate (R01015, EC 5.3.1.1). Catalysed by triosephosphate isomerase (TIM): PT7_1849.
2. D-Glyceraldehyde 3-phosphate <=> 3-Phospho-D-glyceroyl phosphate. D-Glyceraldehyde 3-phosphate + Orthophosphate + NAD+ <=> 3-Phospho-D-glyceroyl phosphate + NADH + H+ (R01061, EC 1.2.1.12). Catalysed by glyceraldehyde 3-phosphate dehydrogenase (phosphorylating): PT7_2049.
3. 3-Phospho-D-glyceroyl phosphate <=> 3-Phospho-D-glycerate. ATP + 3-Phospho-D-glycerate <=> ADP + 3-Phospho-D-glyceroyl phosphate (R01512, EC 2.7.2.3). Catalysed by phosphoglycerate kinase: PT7_2048.
4. 3-Phospho-D-glycerate <=> 2-Phospho-D-glycerate. 2-Phospho-D-glycerate <=> 3-Phospho-D-glycerate (R01518, EC 5.4.2.11). Catalysed by 2,3-bisphosphoglycerate-dependent phosphoglycerate mutase: PT7_3327; 2,3-bisphosphoglycerate-dependent phosphoglycerate mutase: PT7_0102.
5. 2-Phospho-D-glycerate <=> Phosphoenolpyruvate. 2-Phospho-D-glycerate <=> Phosphoenolpyruvate + H2O (R00658, EC 4.2.1.11). Catalysed by enolase 1/2/3: PT7_1654.
6. Phosphoenolpyruvate => Pyruvate. ATP + Pyruvate <=> ADP + Phosphoenolpyruvate (R00200, EC 2.7.1.40). Catalysed by pyruvate kinase: PT7_1561.

[Pentose phosphate pathway, non-oxidative phase, fructose-6P => ribose-5P (module M00007, complete in this genome)]
1. D-Fructose 6-phosphate + D-Glyceraldehyde 3-phosphate <=> D-Erythrose 4-phosphate + D-Xylulose 5-phosphate (R01067, EC 2.2.1.1). Catalysed by transketolase: PT7_3272, PT7_3273.
2. D-Erythrose 4-phosphate + D-Fructose 6-phosphate <=> Sedoheptulose 7-phosphate + D-Glyceraldehyde 3-phosphate. Sedoheptulose 7-phosphate + D-Glyceraldehyde 3-phosphate <=> D-Erythrose 4-phosphate + D-Fructose 6-phosphate (R08575, EC 2.2.1.2). Catalysed by transaldolase: PT7_0098.
3. Sedoheptulose 7-phosphate + D-Glyceraldehyde 3-phosphate <=> D-Ribose 5-phosphate + D-Xylulose 5-phosphate (R01641, EC 2.2.1.1). Catalysed by transketolase: PT7_3272, PT7_3273.
4. D-Xylulose 5-phosphate <=> D-Ribulose 5-phosphate. D-Ribulose 5-phosphate <=> D-Xylulose 5-phosphate (R01529, EC 5.1.3.1). Catalysed by ribulose-phosphate 3-epimerase: PT7_2531.
5. D-Ribulose 5-phosphate <=> D-Ribose 5-phosphate. D-Ribose 5-phosphate <=> D-Ribulose 5-phosphate (R01056, EC 5.3.1.6). Catalysed by ribose 5-phosphate isomerase A: PT7_0491.

[Glyoxylate cycle (module M00012, complete in this genome)]
1. Acetyl-CoA + Oxaloacetate <=> Citrate. Reaction R00351 (PT7_0425, PT7_2249, PT7_2935, PT7_0414), as in step 1 of module M00009.
2. Citrate => cis-Aconitate. Reaction R01325 (PT7_2612, PT7_0408), as in step 2 of module M00009.
3. cis-Aconitate => Isocitrate. Reaction R01900 (PT7_2612, PT7_0408), as in step 2 of module M00009.
4. Isocitrate => Glyoxylate. Isocitrate <=> Succinate + Glyoxylate (R00479, EC 4.1.3.1). Catalysed by isocitrate/methylisocitrate lyase: PT7_1448.
5. Acetyl-CoA + Glyoxylate <=> (S)-Malate. (S)-Malate + CoA <=> Acetyl-CoA + H2O + Glyoxylate (R00472, EC 2.3.3.9). Catalysed by malate synthase: PT7_2988.
6. (S)-Malate <=> Oxaloacetate. Reaction R00342 (PT7_0418), as in step 10 of module M00009.

[Glycine cleavage system (module M00621, complete in this genome)]
1. Glycine + Lipoylprotein <=> [Protein]-S8-aminomethyldihydrolipoyllysine + CO2 (R03425, EC 1.4.4.2). Catalysed by glycine cleavage system P protein (glycine dehydrogenase): PT7_2153.
2. [Protein]-S8-aminomethyldihydrolipoyllysine + Tetrahydrofolate <=> Dihydrolipoylprotein + 5,10-Methylenetetrahydrofolate + Ammonia (R04125, EC 2.1.2.10). Catalysed by glycine cleavage system T protein (aminomethyltransferase): PT7_2155.
3. Dihydrolipoylprotein => Lipoylprotein. Dihydrolipoylprotein + NAD+ <=> Lipoylprotein + NADH + H+ (R03815, EC 1.8.1.4). Catalysed by dihydrolipoyl dehydrogenase: PT7_0431, PT7_0839, PT7_1009, PT7_1018, PT7_2789.
4. From the substrate of step 2: Glycine + Tetrahydrofolate => Ammonia + 5,10-Methylenetetrahydrofolate. Glycine + Tetrahydrofolate + NAD+ <=> 5,10-Methylenetetrahydrofolate + Ammonia + CO2 + NADH + H+ (R01221, EC 1.4.1.27). Catalysed by glycine cleavage system P protein (glycine dehydrogenase): PT7_2153; dihydrolipoyl dehydrogenase: PT7_0431, PT7_0839, PT7_1009, PT7_1018, PT7_2789; glycine cleavage system T protein (aminomethyltransferase): PT7_2155; glycine cleavage system H protein: PT7_2154.

[Reductive pentose phosphate cycle (Calvin cycle) (module M00165, partly present)]
1. CO2 + D-Ribulose 1,5-bisphosphate => 3-Phospho-D-glycerate. Reaction R00024.
2. 3-Phospho-D-glycerate <=> 3-Phospho-D-glyceroyl phosphate. Reaction R01512 (PT7_2048), as in step 3 of module M00002.
3. 3-Phospho-D-glyceroyl phosphate <=> D-Glyceraldehyde 3-phosphate. Reaction R01061 (PT7_2049), as in step 2 of module M00002.
4. D-Glyceraldehyde 3-phosphate <=> Glycerone phosphate. Reaction R01015 (PT7_1849), as in step 1 of module M00002.
5. D-Glyceraldehyde 3-phosphate + Glycerone phosphate <=> D-Fructose 1,6-bisphosphate. D-Fructose 1,6-bisphosphate <=> Glycerone phosphate + D-Glyceraldehyde 3-phosphate (R01068, EC 4.1.2.13). Catalysed by fructose-bisphosphate aldolase, class II: PT7_2046.
6. D-Fructose 1,6-bisphosphate => D-Fructose 6-phosphate. D-Fructose 1,6-bisphosphate + H2O <=> D-Fructose 6-phosphate + Orthophosphate (R00762, EC 3.1.3.11). Catalysed by fructose-1,6-bisphosphatase I: PT7_1550.
7. D-Fructose 6-phosphate + D-Glyceraldehyde 3-phosphate <=> D-Erythrose 4-phosphate + D-Xylulose 5-phosphate. Reaction R01067 (PT7_3272, PT7_3273), as in step 1 of module M00007.
8. D-Erythrose 4-phosphate + Glycerone phosphate => Sedoheptulose 1,7-bisphosphate. Sedoheptulose 1,7-bisphosphate <=> Glycerone phosphate + D-Erythrose 4-phosphate (R01829, EC 4.1.2.13). Catalysed by fructose-bisphosphate aldolase, class II: PT7_2046.
9. From the product of step 7: D-Erythrose 4-phosphate + D-Fructose 6-phosphate <=> Sedoheptulose 7-phosphate + D-Glyceraldehyde 3-phosphate. Reaction R08575 (PT7_0098), as in step 2 of module M00007.
10. From the product of step 8: Sedoheptulose 1,7-bisphosphate => Sedoheptulose 7-phosphate. Reaction R01845.
11. Sedoheptulose 7-phosphate + D-Glyceraldehyde 3-phosphate <=> D-Ribose 5-phosphate + D-Xylulose 5-phosphate. Reaction R01641 (PT7_3272, PT7_3273), as in step 3 of module M00007.
12. D-Ribose 5-phosphate <=> D-Ribulose 5-phosphate. Reaction R01056 (PT7_0491), as in step 5 of module M00007.
13. From the product of step 11: D-Xylulose 5-phosphate <=> D-Ribulose 5-phosphate. Reaction R01529 (PT7_2531), as in step 4 of module M00007.
14. D-Ribulose 5-phosphate => D-Ribulose 1,5-bisphosphate. Reaction R01523.

[Pentose phosphate pathway (Pentose phosphate cycle) (module M00004, partly present)]
1. beta-D-Glucose 6-phosphate => D-Glucono-1,5-lactone 6-phosphate. Reaction R02736 or R10907.
2. D-Glucono-1,5-lactone 6-phosphate => 6-Phospho-D-gluconate. Reaction R02035.
3. 6-Phospho-D-gluconate => D-Ribulose 5-phosphate. 6-Phospho-D-gluconate + NADP+ <=> D-Ribulose 5-phosphate + CO2 + NADPH + H+ (R01528, EC 1.1.1.44). Catalysed by 6-phosphogluconate dehydrogenase: PT7_1160. Alternatively: 6-Phospho-D-gluconate + NAD+ <=> D-Ribulose 5-phosphate + CO2 + NADH + H+ (R10221, EC 1.1.1.343). Catalysed by 6-phosphogluconate dehydrogenase: PT7_1160.
4. D-Ribulose 5-phosphate <=> D-Xylulose 5-phosphate. Reaction R01529 (PT7_2531), as in step 4 of module M00007.
5. From the product of step 3: D-Ribulose 5-phosphate <=> D-Ribose 5-phosphate. Reaction R01056 (PT7_0491), as in step 5 of module M00007.
6. D-Ribose 5-phosphate + D-Xylulose 5-phosphate <=> Sedoheptulose 7-phosphate + D-Glyceraldehyde 3-phosphate. Reaction R01641 (PT7_3272, PT7_3273), as in step 3 of module M00007.
7. Sedoheptulose 7-phosphate + D-Glyceraldehyde 3-phosphate <=> D-Erythrose 4-phosphate + D-Fructose 6-phosphate. Reaction R08575 (PT7_0098), as in step 2 of module M00007.
8. D-Erythrose 4-phosphate + D-Xylulose 5-phosphate <=> D-Fructose 6-phosphate + D-Glyceraldehyde 3-phosphate. Reaction R01067 (PT7_3272, PT7_3273), as in step 1 of module M00007.
9. D-Fructose 6-phosphate <=> alpha-D-Glucose 6-phosphate. alpha-D-Glucose 6-phosphate <=> D-Fructose 6-phosphate (R13199, EC 5.3.1.9). Catalysed by glucose-6-phosphate isomerase: PT7_3155.
10. alpha-D-Glucose 6-phosphate <=> beta-D-Glucose 6-phosphate (R02739, EC 5.3.1.9). Catalysed by glucose-6-phosphate isomerase: PT7_3155.

[Photorespiration (module M00532, partly present)]
1. D-Ribulose 1,5-bisphosphate => 2-Phosphoglycolate + 3-Phospho-D-glycerate. Reaction R03140.
2. 2-Phosphoglycolate => Glycolate. Reaction R01334.
3. Glycolate + Oxygen => Glyoxylate + Hydrogen peroxide. Reaction R00475.
4. Hydrogen peroxide => Oxygen. 2 Hydrogen peroxide <=> Oxygen + 2 H2O (R00009, EC 1.11.1.6). Catalysed by catalase: PT7_2928.
5. From the product of step 3: Glyoxylate + L-Glutamate => 2-Oxoglutarate + Glycine. Glycine + 2-Oxoglutarate <=> Glyoxylate + L-Glutamate (R00372, EC 2.6.1.44). Catalysed by alanine-glyoxylate transaminase / serine-glyoxylate transaminase / serine-pyruvate transaminase: PT7_1574.
Alternative to step 5: Glyoxylate => Glycine. L-Alanine + Glyoxylate <=> Pyruvate + Glycine (R00369, EC 2.6.1.44). Catalysed by alanine-glyoxylate transaminase / serine-glyoxylate transaminase / serine-pyruvate transaminase: PT7_1574.
6. Glycine => L-Serine. 5,10-Methylenetetrahydrofolate + Glycine + H2O <=> Tetrahydrofolate + L-Serine (R00945, EC 2.1.2.1). Catalysed by glycine hydroxymethyltransferase: PT7_3541.
7. L-Serine + Glyoxylate <=> Hydroxypyruvate + Glycine (R00588, EC 2.6.1.45). Catalysed by alanine-glyoxylate transaminase / serine-glyoxylate transaminase / serine-pyruvate transaminase: PT7_1574.
8. Hydroxypyruvate => D-Glycerate. D-Glycerate + NAD+ <=> Hydroxypyruvate + NADH + H+ (R01388, EC 1.1.1.29). Catalysed by glycerate dehydrogenase: PT7_1169.
9. D-Glycerate => 3-Phospho-D-glycerate. Reaction R01514.
10. From the product of step 7: Glycine => Ammonia. Reaction R01221 (PT7_2153, PT7_0431, PT7_0839, PT7_1009, PT7_1018, PT7_2789, PT7_2155, PT7_2154), as in step 4 of module M00621.

[Serine biosynthesis, glycerate-3P => serine (module M00020, partly present)]
1. 3-Phospho-D-glycerate => 3-Phosphonooxypyruvate. Reaction R01513.
2. 3-Phosphonooxypyruvate => O-Phospho-L-serine. O-Phospho-L-serine + 2-Oxoglutarate <=> 3-Phosphonooxypyruvate + L-Glutamate (R04173, EC 2.6.1.52). Catalysed by phosphoserine aminotransferase: PT7_1491.
3. O-Phospho-L-serine => L-Serine. O-Phospho-L-serine + H2O <=> L-Serine + Orthophosphate (R00582, EC 3.1.3.3). Catalysed by phosphoserine phosphatase: PT7_1749.

[C4-dicarboxylic acid cycle, NADP - malic enzyme type (module M00172, partly present)]
1. Phosphoenolpyruvate => Oxaloacetate. Orthophosphate + Oxaloacetate <=> H2O + Phosphoenolpyruvate + CO2 (R00345, EC 4.1.1.31). Catalysed by phosphoenolpyruvate carboxylase: PT7_3476.
2. Oxaloacetate <=> (S)-Malate. Reaction R00343.
3. (S)-Malate <=> Pyruvate + CO2. (S)-Malate + NADP+ <=> Pyruvate + CO2 + NADPH + H+ (R00216, EC 1.1.1.40). Catalysed by malate dehydrogenase (oxaloacetate-decarboxylating)(NADP+): PT7_0428.
4. Pyruvate => Phosphoenolpyruvate. Reaction R00206.

[Further reactions]
Acetyl-CoA => Malonyl-CoA. ATP + Acetyl-CoA + HCO3- <=> ADP + Orthophosphate + Malonyl-CoA (R00742, EC 6.4.1.2). Catalysed by acetyl-CoA carboxylase, biotin carboxylase subunit: PT7_3513; acetyl-CoA carboxylase carboxyl transferase subunit alpha: PT7_0213; acetyl-CoA carboxylase carboxyl transferase subunit beta: PT7_1710; acetyl-CoA carboxylase biotin carboxyl carrier protein: PT7_3232, PT7_3512.
3-Hydroxypropionyl-CoA => Propenoyl-CoA. 3-Hydroxypropionyl-CoA <=> Propenoyl-CoA + H2O (R03045, EC 4.2.1.17). Catalysed by 3-hydroxyacyl-CoA dehydrogenase / enoyl-CoA hydratase / 3-hydroxybutyryl-CoA epimerase: PT7_2884.
Crotonoyl-CoA <=> (S)-3-Hydroxybutanoyl-CoA. (S)-3-Hydroxybutanoyl-CoA <=> Crotonoyl-CoA + H2O (R03026, EC 4.2.1.150, 4.2.1.17). Catalysed by short-chain-enoyl-CoA hydratase: PT7_2644; 3-hydroxyacyl-CoA dehydrogenase / enoyl-CoA hydratase / 3-hydroxybutyryl-CoA epimerase: PT7_2884.
(S)-3-Hydroxybutanoyl-CoA <=> Acetoacetyl-CoA. (S)-3-Hydroxybutanoyl-CoA + NAD+ <=> Acetoacetyl-CoA + NADH + H+ (R01975, EC 1.1.1.35). Catalysed by 3-hydroxyacyl-CoA dehydrogenase / enoyl-CoA hydratase / 3-hydroxybutyryl-CoA epimerase: PT7_2884; 3-hydroxyacyl-CoA dehydrogenase: PT7_3150, PT7_3228.
Acetoacetyl-CoA <=> Acetyl-CoA. 2 Acetyl-CoA <=> CoA + Acetoacetyl-CoA (R00238, EC 2.3.1.9). Catalysed by acetyl-CoA C-acetyltransferase: PT7_0495, PT7_0998, PT7_2883, PT7_3027.
Pyruvate => Phosphoenolpyruvate. ATP + Pyruvate + H2O <=> AMP + Phosphoenolpyruvate + Orthophosphate (R00199, EC 2.7.9.2). Catalysed by pyruvate, water dikinase: PT7_1043.
Acetoacetyl-CoA <=> (R)-3-Hydroxybutanoyl-CoA. (R)-3-Hydroxybutanoyl-CoA + NADP+ <=> Acetoacetyl-CoA + NADPH + H+ (R01977, EC 1.1.1.36). Catalysed by acetoacetyl-CoA reductase: PT7_0441.
Acetate => Acetyl-CoA. ATP + Acetate + CoA <=> AMP + Diphosphate + Acetyl-CoA (R00235, EC 6.2.1.1). Catalysed by acetyl-CoA synthetase: PT7_0129, PT7_1650, PT7_1665.
10-Formyltetrahydrofolate => 5,10-Methenyltetrahydrofolate. 5,10-Methenyltetrahydrofolate + H2O <=> 10-Formyltetrahydrofolate + H+ (R01655, EC 3.5.4.9). Catalysed by methylenetetrahydrofolate dehydrogenase (NADP+) / methenyltetrahydrofolate cyclohydrolase: PT7_1012.
5,10-Methenyltetrahydrofolate => 5,10-Methylenetetrahydrofolate. 5,10-Methylenetetrahydrofolate + NADP+ <=> 5,10-Methenyltetrahydrofolate + NADPH (R01220, EC 1.5.1.5). Catalysed by methylenetetrahydrofolate dehydrogenase (NADP+) / methenyltetrahydrofolate cyclohydrolase: PT7_1012.
5,10-Methylenetetrahydrofolate => 5-Methyltetrahydrofolate. 5-Methyltetrahydrofolate + NAD+ <=> 5,10-Methylenetetrahydrofolate + NADH + H+ (R07168, EC 1.5.1.54). Catalysed by methylenetetrahydrofolate reductase (NADH): PT7_2549.
3-Oxopropanoate => Acetyl-CoA. 3-Oxopropanoate + CoA + NAD+ <=> Acetyl-CoA + CO2 + NADH + H+ (R00705, EC 1.2.1.18, 1.2.1.27). Catalysed by malonate-semialdehyde dehydrogenase (acetylating) / methylmalonate-semialdehyde dehydrogenase: PT7_1167, PT7_1671.
3-Oxopropanoate => Acetyl-CoA. 3-Oxopropanoate + CoA + NADP+ <=> Acetyl-CoA + CO2 + NADPH + H+ (R00706, EC 1.2.1.18). Catalysed by malonate-semialdehyde dehydrogenase (acetylating) / methylmalonate-semialdehyde dehydrogenase: PT7_1167, PT7_1671.
2-Dehydro-3-deoxy-6-phospho-D-gluconate <=> D-Glyceraldehyde 3-phosphate + Pyruvate (R05605, EC 4.1.2.14). Catalysed by 2-dehydro-3-deoxyphosphogluconate aldolase / (4S)-4-hydroxy-2-oxoglutarate aldolase: PT7_0393.
L-Serine => O-Acetyl-L-serine. L-Serine + Acetyl-CoA <=> O-Acetyl-L-serine + CoA (R00586, EC 2.3.1.30). Catalysed by serine O-acetyltransferase: PT7_0820.
D-Ribose 5-phosphate <=> 5-Phospho-alpha-D-ribose 1-diphosphate. ATP + D-Ribose 5-phosphate <=> AMP + 5-Phospho-alpha-D-ribose 1-diphosphate (R01049, EC 2.7.6.1). Catalysed by ribose-phosphate pyrophosphokinase: PT7_2122.
2-Oxoglutarate <=> L-Glutamate. L-Glutamate + NADP+ + H2O <=> 2-Oxoglutarate + Ammonia + NADPH + H+ (R00248, EC 1.4.1.3). Catalysed by glutamate dehydrogenase (NAD(P)+): PT7_2589.
Pyruvate => Acetyl-CoA. Pyruvate + CoA + NAD+ <=> Acetyl-CoA + CO2 + NADH + H+ (R00209, EC 1.2.1.104). Catalysed by dihydrolipoyl dehydrogenase: PT7_0431, PT7_0839, PT7_1009, PT7_1018, PT7_2789; pyruvate dehydrogenase E2 component (dihydrolipoyllysine-residue acetyltransferase): PT7_3438.
(S)-3-Hydroxybutanoyl-CoA <=> Acetoacetyl-CoA. (S)-3-Hydroxybutanoyl-CoA + NADP+ <=> Acetoacetyl-CoA + NADPH + H+ (R01976, EC 1.1.1.157). Catalysed by 3-hydroxybutyryl-CoA dehydrogenase: PT7_0417, PT7_2424.
2-Oxoglutarate => Succinyl-CoA. 2-Oxoglutarate + CoA + NAD+ <=> Succinyl-CoA + CO2 + NADH + H+ (R08549, EC 1.2.1.105). Catalysed by 2-oxoglutarate dehydrogenase E1 component: PT7_0429; dihydrolipoyl dehydrogenase: PT7_0431, PT7_0839, PT7_1009, PT7_1018, PT7_2789; 2-oxoglutarate dehydrogenase E2 component (dihydrolipoamide succinyltransferase): PT7_0430.
alpha-D-Glucose 6-phosphate <=> beta-D-Fructose 6-phosphate (R02740, EC 5.3.1.9). Catalysed by glucose-6-phosphate isomerase: PT7_3155.
L-Serine => Ammonia + Pyruvate. L-Serine <=> Pyruvate + Ammonia (R00220, EC 4.3.1.17, 4.3.1.19). Catalysed by L-serine dehydratase: PT7_1257; threonine dehydratase: PT7_3356.
Formate => CO2. Formate + NAD+ <=> H+ + CO2 + NADH (R00519, EC 1.17.1.9). Catalysed by formate dehydrogenase major subunit: PT7_2101, PT7_2349, PT7_2350; formate dehydrogenase iron-sulfur subunit: PT7_2100, PT7_2351; formate dehydrogenase subunit delta: PT7_2103; formate dehydrogenase subunit gamma: PT7_2099, PT7_2352.
Formaldehyde => Formate. S-Formylglutathione + H2O <=> Formate + Glutathione (R00527, EC 3.1.2.12). Catalysed by S-formylglutathione hydrolase: PT7_2763.
Formaldehyde => Formate. S-(Hydroxymethyl)glutathione + NAD+ <=> S-Formylglutathione + NADH + H+ (R06983, EC 1.1.1.284). Catalysed by S-(hydroxymethyl)glutathione dehydrogenase / alcohol dehydrogenase: PT7_2764.

[Modules complete in this genome]
Citrate cycle, first carbon oxidation, oxaloacetate => 2-oxoglutarate (M00010)
Citrate cycle, second carbon oxidation, 2-oxoglutarate => oxaloacetate (M00011)
Glyoxylate cycle (M00012)
Glycolysis, core module involving three-carbon compounds (M00002)
PRPP biosynthesis, ribose-5P => PRPP (M00005)
Pentose phosphate pathway, non-oxidative phase, fructose-6P => ribose-5P (M00007)
Citrate cycle (TCA cycle, Krebs cycle) (M00009)
Glycine cleavage system (M00621)
CAM (Crassulacean acid metabolism), dark (M00168)
Methylcitrate cycle (M00982)
